Pentose phosphate pathway in Rhodopirellula baltica (strain SH1)
Subsystem of Path2Models BMID000000141800, a genome-scale metabolic model of Rhodopirellula baltica (strain SH1). It holds 25 reactions and 23 genes.
The model assigns no subsystems; reactions are grouped by the KEGG pathway of their KEGG reaction, so a group may be only a fragment of its pathway. Arrows are two-way because the pipeline did not curate directions.

1. D-fructose-1,6-bisphosphate D-glyceraldehyde-3-phosphate-lyase (glycerone-phosphate-forming), EC 4.1.2.13
   D-fructofuranose 1,6-bisphosphate(4-) <=> D-glyceraldehyde 3-phosphate + glycerone phosphate  (intracellular)
   Genes: RB4737 or RB6690

2. 2-deoxy-D-ribose-5-phosphate acetaldehyde-lyase (D-glyceraldehyde-3-phosphate-forming), EC 4.1.2.4
   D-glyceraldehyde 3-phosphate + acetaldehyde <=> 2-deoxy-D-ribofuranose 5-phosphate(2-)  (intracellular)
   Genes: RB6729

3. R02750, EC 2.7.1.15
   H(+) + 2-deoxy-D-ribofuranose 5-phosphate(2-) + ADP <=> ATP + Deoxyribose  (intracellular)
   Genes: RB3499

4. Sedoheptulose-7-phosphate:D-glyceraldehyde-3-phosphate glycolaldehyde transferase, EC 2.2.1.1
   sedoheptulose 7-phosphate(2-) + D-glyceraldehyde 3-phosphate <=> D-xylulose 5-phosphate(2-) + D-ribose 5-phosphate  (intracellular)
   Genes: RB12921

5. ATP:D-ribose-5-phosphate diphosphotransferase, EC 2.7.6.1
   H(+) + AMP + 5-phosphoribosyl diphosphate <=> ATP + D-ribose 5-phosphate  (intracellular)
   Genes: RB6844

6. ATP:D-ribose 5-phosphotransferase, EC 2.7.1.15
   H(+) + ADP + D-ribose 5-phosphate <=> ATP + beta-D-ribose  (intracellular)
   Genes: RB3499

7. D-ribose-5-phosphate aldose-ketose-isomerase, EC 5.3.1.20, 5.3.1.6
   D-ribulose 5-phosphate(2-) <=> D-ribose 5-phosphate  (intracellular)
   Genes: RB10817 or RB5998

8. D-Ribulose-5-phosphate 3-epimerase, EC 5.1.3.1
   D-xylulose 5-phosphate(2-) <=> D-ribulose 5-phosphate(2-)  (intracellular)
   Genes: RB1561

9. 6-phospho-D-gluconate:NADP+ 2-oxidoreductase (decarboxylating), EC 1.1.1.-, 1.1.1.44
   CO(2) + D-ribulose 5-phosphate(2-) + NADPH <=> 6-phosphonatooxy-D-gluconate + NADP(+)  (intracellular)
   Genes: RB2817

10. 6-Phospho-D-glucono-1,5-lactone lactonohydrolase, EC 3.1.1.31
   H2O + 6-O-phosphono-D-glucono-1,5-lactone <=> H(+) + 6-phosphonatooxy-D-gluconate  (intracellular)
   Genes: RB9089

11. D-glucose-6-phosphate:NADP+ 1-oxidoreductase, EC 1.1.1.49
   H(+) + 6-O-phosphono-D-glucono-1,5-lactone + NADPH <=> NADP(+) + beta-D-glucose 6-phosphate(2-)  (intracellular)
   Genes: RB2735

12. alpha-D-Glucose 6-phosphate ketol-isomerase, EC 5.1.3.15, 5.3.1.9
   alpha-D-glucose 6-phosphate(2-) <=> beta-D-glucose 6-phosphate(2-)  (intracellular)
   Genes: RB399

13. beta-D-Glucose:NADP+ 1-oxoreductase, EC 1.1.1.119, 1.1.1.47
   H(+) + D-glucono-1,5-lactone + NADPH <=> beta-D-glucose + NADP(+)  (intracellular)
   Genes: RB7294

14. beta-D-Glucose:NAD+ 1-oxoreductase, EC 1.1.1.118, 1.1.1.47
   H(+) + NADH(2-) + D-glucono-1,5-lactone <=> beta-D-glucose + NAD(+)  (intracellular)
   Genes: RB7294

15. beta-D-Glucose:oxygen 1-oxidoreductase, EC 1.1.3.4, 1.1.3.5
   beta-D-glucose + dioxygen <=> hydrogen peroxide + D-glucono-1,5-lactone  (intracellular)
   Genes: RB7294

16. D-Glucono-1,5-lactone lactonohydrolase, EC 3.1.1.17
   H2O + D-glucono-1,5-lactone <=> H(+) + D-gluconate  (intracellular)
   Genes: RB1022 or RB12740 or RB3234 or RB5577

17. D-glucose:ubiquinone oxidoreductase, EC 1.1.5.2
   D-glucono-1,5-lactone + Ubiquinol <=> D-glucopyranose + Ubiquinone  (intracellular)
   Genes: RB10127 or RB1988

18. D-glucose:acceptor 1-oxidoreductase, EC 1.1.99.10, 1.1.99.35
   AH2 + D-glucono-1,5-lactone <=> D-glucopyranose + an oxidized electron acceptor  (intracellular)
   Genes: RB10127 or RB1988

19. D-Fructose 6-phosphate:D-glyceraldehyde-3-phosphate glycolaldehyde transferase, EC 2.2.1.1
   D-xylulose 5-phosphate(2-) + D-erythrose 4-phosphate(2-) <=> D-glyceraldehyde 3-phosphate + beta-D-fructofuranose 6-phosphate(2-)  (intracellular)
   Genes: RB12921

20. sedoheptulose-7-phosphate:D-glyceraldehyde-3-phosphate glyceronetransferase, EC 2.2.1.2
   D-erythrose 4-phosphate(2-) + beta-D-fructofuranose 6-phosphate(2-) <=> sedoheptulose 7-phosphate(2-) + D-glyceraldehyde 3-phosphate  (intracellular)
   Genes: RB3193

21. ATP:D-fructose-6-phosphate 1-phosphotransferase, EC 2.7.1.11
   H(+) + D-fructofuranose 1,6-bisphosphate(4-) + ADP <=> ATP + beta-D-fructofuranose 6-phosphate(2-)  (intracellular)
   Genes: RB7572

22. alpha-D-Glucose 6-phosphate ketol-isomerase, EC 5.3.1.9
   beta-D-fructofuranose 6-phosphate(2-) <=> alpha-D-glucose 6-phosphate(2-)  (intracellular)
   Genes: RB399

23. D-Fructose-1,6-bisphosphate 1-phosphohydrolase, EC 3.1.3.11
   H2O + D-fructofuranose 1,6-bisphosphate(4-) <=> beta-D-fructofuranose 6-phosphate(2-) + phosphate  (intracellular)
   Genes: RB7572

24. ADP:D-fructose-6-phosphate 1-phosphotransferase, EC 2.7.1.146
   H(+) + AMP + D-fructofuranose 1,6-bisphosphate(4-) <=> ADP + beta-D-fructofuranose 6-phosphate(2-)  (intracellular)
   Genes: RB7572

25. ATP:2-dehydro-3-deoxy-D-gluconate 6-phosphotransferase, EC 2.7.1.45
   H(+) + 2-dehydro-3-deoxy-6-phosphonato-D-gluconate(3-) + ADP <=> ATP + 2-dehydro-3-deoxy-D-gluconate  (intracellular)
   Genes: RB8731